A KEGG organism pathway
Organism: Lucilia sericata (common green bottle fly) (Eukaryotes > Animals > Insects > Diptera)
Projected from a reference pathway through KEGG orthologs, so not all of it need apply to this organism.

Reaction sequence 1
1. beta-D-Glucose 6-phosphate <=> D-Glucono-1,5-lactone 6-phosphate. beta-D-Glucose 6-phosphate + NADP+ <=> D-Glucono-1,5-lactone 6-phosphate + NADPH + H+ (R02736, EC 1.1.1.363, 1.1.1.49). Catalysed by glucose-6-phosphate 1-dehydrogenase: Zw (119606419). Alternatively: beta-D-Glucose 6-phosphate + NAD+ <=> D-Glucono-1,5-lactone 6-phosphate + NADH + H+ (R10907, EC 1.1.1.363). Catalysed by glucose-6-phosphate 1-dehydrogenase: Zw.
2. D-Glucono-1,5-lactone 6-phosphate <=> 6-Phospho-D-gluconate. D-Glucono-1,5-lactone 6-phosphate + H2O <=> 6-Phospho-D-gluconate (R02035, EC 3.1.1.31). Catalysed by 6-phosphogluconolactonase: 119614005.
3. 6-Phospho-D-gluconate <=> D-Ribulose 5-phosphate. 6-Phospho-D-gluconate + NADP+ <=> D-Ribulose 5-phosphate + CO2 + NADPH + H+ (R01528, EC 1.1.1.44). Catalysed by 6-phosphogluconate dehydrogenase: Pgd (119616421). Alternatively: 6-Phospho-D-gluconate + NAD+ <=> D-Ribulose 5-phosphate + CO2 + NADH + H+ (R10221, EC 1.1.1.343). Catalysed by 6-phosphogluconate dehydrogenase: Pgd.
4. D-Ribulose 5-phosphate <=> D-Xylulose 5-phosphate (R01529, EC 5.1.3.1). Catalysed by ribulose-phosphate 3-epimerase: Rpe (119615904).
5. From the product of step 3: D-Ribulose 5-phosphate <=> D-Ribose 5-phosphate. D-Ribose 5-phosphate <=> D-Ribulose 5-phosphate (R01056, EC 5.3.1.6). Catalysed by ribose 5-phosphate isomerase A: 119603375, 119613281.
6. D-Ribose 5-phosphate + D-Xylulose 5-phosphate <=> Sedoheptulose 7-phosphate + D-Glyceraldehyde 3-phosphate. Sedoheptulose 7-phosphate + D-Glyceraldehyde 3-phosphate <=> D-Ribose 5-phosphate + D-Xylulose 5-phosphate (R01641, EC 2.2.1.1). Catalysed by transketolase: 119610076.
7. Sedoheptulose 7-phosphate + D-Glyceraldehyde 3-phosphate <=> D-Erythrose 4-phosphate + D-Fructose 6-phosphate (R08575, EC 2.2.1.2). Catalysed by transaldolase: Taldo (119600683).
8. D-Erythrose 4-phosphate + D-Xylulose 5-phosphate <=> D-Fructose 6-phosphate + D-Glyceraldehyde 3-phosphate. D-Fructose 6-phosphate + D-Glyceraldehyde 3-phosphate <=> D-Erythrose 4-phosphate + D-Xylulose 5-phosphate (R01067, EC 2.2.1.1). Catalysed by transketolase: 119610076.
9. D-Fructose 6-phosphate <=> alpha-D-Glucose 6-phosphate. alpha-D-Glucose 6-phosphate <=> D-Fructose 6-phosphate (R13199, EC 5.3.1.9). Catalysed by glucose-6-phosphate isomerase: Pgi (119605104).
10. alpha-D-Glucose 6-phosphate <=> beta-D-Glucose 6-phosphate (R02739, EC 5.1.3.15, 5.3.1.9). Catalysed by glucose-6-phosphate 1-epimerase: 119606707; glucose-6-phosphate isomerase: Pgi.

Reaction sequence 2 (genes listed for only part of it)
1. CO2 + D-Ribulose 1,5-bisphosphate <=> 3-Phospho-D-glycerate. Reaction R00024. No gene is listed for this step.
2. 3-Phospho-D-glycerate <=> 3-Phospho-D-glyceroyl phosphate. ATP + 3-Phospho-D-glycerate <=> ADP + 3-Phospho-D-glyceroyl phosphate (R01512, EC 2.7.2.3). Catalysed by phosphoglycerate kinase: 119601275, 119601289.
3. 3-Phospho-D-glyceroyl phosphate <=> D-Glyceraldehyde 3-phosphate. D-Glyceraldehyde 3-phosphate + Orthophosphate + NAD+ <=> 3-Phospho-D-glyceroyl phosphate + NADH + H+ (R01061, EC 1.2.1.12). Catalysed by glyceraldehyde 3-phosphate dehydrogenase (phosphorylating): Gapdh2 (119610806).
4. D-Glyceraldehyde 3-phosphate <=> Glycerone phosphate (R01015, EC 5.3.1.1). Catalysed by triosephosphate isomerase (TIM): Tpi (119612327).
5. D-Glyceraldehyde 3-phosphate + Glycerone phosphate <=> D-Fructose 1,6-bisphosphate. D-Fructose 1,6-bisphosphate <=> Glycerone phosphate + D-Glyceraldehyde 3-phosphate (R01068, EC 4.1.2.13). Catalysed by fructose-bisphosphate aldolase, class I: Ald1 (119605198).
6. D-Fructose 1,6-bisphosphate <=> D-Fructose 6-phosphate. D-Fructose 1,6-bisphosphate + H2O <=> D-Fructose 6-phosphate + Orthophosphate (R00762, EC 3.1.3.11). Catalysed by fructose-1,6-bisphosphatase I: fbp (119612992).
7. D-Fructose 6-phosphate + D-Glyceraldehyde 3-phosphate <=> D-Erythrose 4-phosphate + D-Xylulose 5-phosphate. Reaction R01067 (119610076), as in step 8 of reaction sequence 1.
8. D-Erythrose 4-phosphate + Glycerone phosphate <=> Sedoheptulose 1,7-bisphosphate. Sedoheptulose 1,7-bisphosphate <=> Glycerone phosphate + D-Erythrose 4-phosphate (R01829, EC 4.1.2.13). Catalysed by fructose-bisphosphate aldolase, class I: Ald1.
9. From the product of step 7: D-Erythrose 4-phosphate + D-Fructose 6-phosphate <=> Sedoheptulose 7-phosphate + D-Glyceraldehyde 3-phosphate. Reaction R08575 (Taldo), as in step 7 of reaction sequence 1.
10. From the product of step 8: Sedoheptulose 1,7-bisphosphate <=> Sedoheptulose 7-phosphate. Reaction R01845. No gene is listed for this step.
11. Sedoheptulose 7-phosphate + D-Glyceraldehyde 3-phosphate <=> D-Ribose 5-phosphate + D-Xylulose 5-phosphate. Reaction R01641 (119610076), as in step 6 of reaction sequence 1.
12. D-Ribose 5-phosphate <=> D-Ribulose 5-phosphate. Reaction R01056 (119603375, 119613281), as in step 5 of reaction sequence 1.
13. From the product of step 11: D-Xylulose 5-phosphate <=> D-Ribulose 5-phosphate. Reaction R01529 (Rpe), as in step 4 of reaction sequence 1.
14. D-Ribulose 5-phosphate <=> D-Ribulose 1,5-bisphosphate. Reaction R01523. No gene is listed for this step.

Further reactions
* Acetyl-CoA <=> Malonyl-CoA. ATP + Acetyl-CoA + HCO3- <=> ADP + Orthophosphate + Malonyl-CoA (R00742, EC 6.4.1.2). Catalysed by acetyl-CoA carboxylase / biotin carboxylase 1: ACC (119616108).
* 3-Hydroxypropionyl-CoA <=> Propenoyl-CoA. 3-Hydroxypropionyl-CoA <=> Propenoyl-CoA + H2O (R03045, EC 4.2.1.17). Catalysed by enoyl-CoA hydratase: 119613122, 119613123; enoyl-CoA hydratase / long-chain 3-hydroxyacyl-CoA dehydrogenase: Mtpalpha (119607014).
* Succinate <=> Fumarate. Quinone + Succinate <=> Hydroquinone + Fumarate (R02164, EC 1.3.5.1). Catalysed by succinate dehydrogenase (ubiquinone) flavoprotein subunit: SdhA (119600120), 119603320; succinate dehydrogenase (ubiquinone) iron-sulfur subunit: 119602729, SdhB (119604252); succinate dehydrogenase (ubiquinone) cytochrome b560 subunit: 119607577, SdhC (119611398); succinate dehydrogenase (ubiquinone) membrane anchor subunit: 119602661, 119602663.
* Fumarate <=> (S)-Malate. (S)-Malate <=> Fumarate + H2O (R01082, EC 4.2.1.2). Catalysed by fumarate hydratase, class II: 119605963, 119605965, 119612333.
* Crotonoyl-CoA <=> (S)-3-Hydroxybutanoyl-CoA. (S)-3-Hydroxybutanoyl-CoA <=> Crotonoyl-CoA + H2O (R03026, EC 4.2.1.17). Catalysed by enoyl-CoA hydratase: 119613122, 119613123; enoyl-CoA hydratase / long-chain 3-hydroxyacyl-CoA dehydrogenase: Mtpalpha.
* Acetoacetyl-CoA <=> Acetyl-CoA. 2 Acetyl-CoA <=> CoA + Acetoacetyl-CoA (R00238, EC 2.3.1.9). Catalysed by acetyl-CoA C-acetyltransferase: 119602328, Acat1 (119604685), Acat2 (119608258).
* Pyruvate <=> Oxaloacetate. ATP + Pyruvate + HCO3- <=> ADP + Orthophosphate + Oxaloacetate (R00344, EC 6.4.1.1). Catalysed by pyruvate carboxylase: PCB (119607407).
* Oxaloacetate <=> (S)-Malate. (S)-Malate + NAD+ <=> Oxaloacetate + NADH + H+ (R00342, EC 1.1.1.37). Catalysed by malate dehydrogenase: Mdh1 (119610568); malate dehydrogenase: 119604315, 119604328, Mdh2 (119605289).
* 2-Oxoglutarate <=> Isocitrate. Isocitrate + NADP+ <=> 2-Oxoglutarate + CO2 + NADPH + H+ (R00267, EC 1.1.1.42). Catalysed by isocitrate dehydrogenase: Idh (119602834).
* Isocitrate <=> cis-Aconitate. Isocitrate <=> cis-Aconitate + H2O (R01900, EC 4.2.1.3). Catalysed by aconitate hydratase: mAcon1 (119599896), 119616002.
* cis-Aconitate <=> Citrate. Citrate <=> cis-Aconitate + H2O (R01325, EC 4.2.1.3). Catalysed by aconitate hydratase: mAcon1, 119616002.
* Citrate <=> Acetyl-CoA. ATP + Citrate + CoA <=> ADP + Orthophosphate + Acetyl-CoA + Oxaloacetate (R00352, EC 2.3.3.8). Catalysed by ATP citrate (pro-S)-lyase: ATPCL (119602967).
* Oxaloacetate + Acetyl-CoA <=> Citrate. Citrate + CoA <=> Acetyl-CoA + H2O + Oxaloacetate (R00351, EC 2.3.3.1). Catalysed by citrate synthase: kdn (119611462), 119611463.
* Isocitrate <=> Oxalosuccinate. Isocitrate + NADP+ <=> Oxalosuccinate + NADPH + H+ (R01899, EC 1.1.1.42). Catalysed by isocitrate dehydrogenase: Idh.
* Oxalosuccinate <=> 2-Oxoglutarate. Oxalosuccinate <=> 2-Oxoglutarate + CO2 (R00268, EC 1.1.1.42). Catalysed by isocitrate dehydrogenase: Idh.
* 2-Oxoglutarate <=> L-Glutamate. L-Glutamate + NADP+ + H2O <=> 2-Oxoglutarate + Ammonia + NADPH + H+ (R00248, EC 1.4.1.3). Catalysed by glutamate dehydrogenase (NAD(P)+): bb8 (119602573), Gdh (119605474).
* Glutaryl-CoA <=> Crotonoyl-CoA. Glutaryl-CoA + Electron-transferring flavoprotein <=> Crotonoyl-CoA + Reduced electron-transferring flavoprotein + CO2 (R02488, EC 1.3.8.6). Catalysed by glutaryl-CoA dehydrogenase: 119603670.
* Glycine <=> L-Serine. 5,10-Methylenetetrahydrofolate + Glycine + H2O <=> Tetrahydrofolate + L-Serine (R00945, EC 2.1.2.1). Catalysed by glycine hydroxymethyltransferase: Shmt (119605479).
* L-Serine <=> Hydroxypyruvate. L-Serine + Glyoxylate <=> Hydroxypyruvate + Glycine (R00588, EC 2.6.1.45). Catalysed by alanine-glyoxylate transaminase / serine-glyoxylate transaminase / serine-pyruvate transaminase: Agxt (119608143).
* Hydroxypyruvate <=> D-Glycerate. D-Glycerate + NAD+ <=> Hydroxypyruvate + NADH + H+ (R01388, EC 1.1.1.81). Catalysed by glyoxylate/hydroxypyruvate reductase: 119609225.
* D-Glycerate <=> 2-Phospho-D-glycerate. D-Glycerate + ATP <=> 2-Phospho-D-glycerate + ADP (R08572, EC 2.7.1.165). Catalysed by glycerate 2-kinase: 119605807.
* 2-Phospho-D-glycerate <=> Phosphoenolpyruvate. 2-Phospho-D-glycerate <=> Phosphoenolpyruvate + H2O (R00658, EC 4.2.1.11). Catalysed by enolase 1/2/3: Eno (119612096).
* 5-Carboxy-2-pentenoyl-CoA <=> (3S)-3-Hydroxyadipyl-CoA. 5-Carboxy-2-pentenoyl-CoA + H2O <=> (3S)-3-Hydroxyadipyl-CoA (R06942, EC 4.2.1.17). Catalysed by enoyl-CoA hydratase: 119613122, 119613123; enoyl-CoA hydratase / long-chain 3-hydroxyacyl-CoA dehydrogenase: Mtpalpha.
* Oxaloacetate <=> L-Aspartate. L-Aspartate + 2-Oxoglutarate <=> Oxaloacetate + L-Glutamate (R00355, EC 2.6.1.1). Catalysed by aspartate aminotransferase, cytoplasmic: Got1 (119601197); aspartate aminotransferase, mitochondrial: Got2 (119601272).
* Pyruvate <=> L-Alanine. L-Alanine + 2-Oxoglutarate <=> Pyruvate + L-Glutamate (R00258, EC 2.6.1.2). Catalysed by alanine transaminase: 119611427, 119615178.
* Acetate <=> Acetyl-CoA. ATP + Acetate + CoA <=> AMP + Diphosphate + Acetyl-CoA (R00235, EC 6.2.1.1). Catalysed by acetyl-CoA synthetase: AcCoAS (119602829).
* Formate + Tetrahydrofolate <=> 10-Formyltetrahydrofolate. Tetrahydrofolate + Formate + ATP <=> ADP + Orthophosphate + 10-Formyltetrahydrofolate (R00943, EC 6.3.4.3). Catalysed by methylenetetrahydrofolate dehydrogenase (NADP+) / methenyltetrahydrofolate cyclohydrolase / formyltetrahydrofolate synthetase: pug (119609022).
* 10-Formyltetrahydrofolate <=> 5,10-Methenyltetrahydrofolate. 5,10-Methenyltetrahydrofolate + H2O <=> 10-Formyltetrahydrofolate + H+ (R01655, EC 3.5.4.9). Catalysed by methylenetetrahydrofolate dehydrogenase (NADP+) / methenyltetrahydrofolate cyclohydrolase / formyltetrahydrofolate synthetase: pug.
* 5,10-Methenyltetrahydrofolate <=> 5,10-Methylenetetrahydrofolate. 5,10-Methylenetetrahydrofolate + NADP+ <=> 5,10-Methenyltetrahydrofolate + NADPH (R01220, EC 1.5.1.5). Catalysed by methylenetetrahydrofolate dehydrogenase (NADP+) / methenyltetrahydrofolate cyclohydrolase / formyltetrahydrofolate synthetase: pug.
* (2R)-3-Sulfolactate <=> 3-Sulfopyruvate. (2R)-3-Sulfolactate + NAD+ <=> 3-Sulfopyruvate + NADH + H+ (R07136, EC 1.1.1.37). Catalysed by malate dehydrogenase: Mdh1; malate dehydrogenase: 119604315, 119604328, Mdh2.
* 3-Oxopropanoate <=> Acetyl-CoA. 3-Oxopropanoate + CoA + NAD+ <=> Acetyl-CoA + CO2 + NADH + H+ (R00705, EC 1.2.1.18, 1.2.1.27). Catalysed by malonate-semialdehyde dehydrogenase (acetylating) / methylmalonate-semialdehyde dehydrogenase: 119603614.
* 3-Oxopropanoate <=> Acetyl-CoA. 3-Oxopropanoate + CoA + NADP+ <=> Acetyl-CoA + CO2 + NADPH + H+ (R00706, EC 1.2.1.18). Catalysed by malonate-semialdehyde dehydrogenase (acetylating) / methylmalonate-semialdehyde dehydrogenase: 119603614.
* D-Fructose 6-phosphate <=> D-Fructose 1,6-bisphosphate. ATP + D-Fructose 6-phosphate <=> ADP + D-Fructose 1,6-bisphosphate (R00756, EC 2.7.1.11). Catalysed by 6-phosphofructokinase 1: Pfk (119599635).
* (S)-Malate <=> Pyruvate + CO2. (S)-Malate + NADP+ <=> Pyruvate + CO2 + NADPH + H+ (R00216, EC 1.1.1.40). Catalysed by malate dehydrogenase (oxaloacetate-decarboxylating)(NADP+): Men-b (119603666), 119606658, 119615215.
* Sulfate <=> Adenylyl sulfate. ATP + Sulfate <=> Diphosphate + Adenylyl sulfate (R00529, EC 2.7.7.4). Catalysed by 3'-phosphoadenosine 5'-phosphosulfate synthase: 119608515, 119614609.
* Adenylyl sulfate <=> 3'-Phosphoadenylyl sulfate. ATP + Adenylyl sulfate <=> ADP + 3'-Phosphoadenylyl sulfate (R00509, EC 2.7.1.25). Catalysed by 3'-phosphoadenosine 5'-phosphosulfate synthase: 119608515, 119614609.
* Acetaldehyde <=> Acetate. Acetaldehyde + NAD+ + H2O <=> Acetate + NADH + H+ (R00710, EC 1.2.1.3). Catalysed by aldehyde dehydrogenase (NAD+): Aldh (119605037), 119614507; aldehyde dehydrogenase family 7 member A1: Aldh7A1 (119613327).
* Acetaldehyde <=> Acetate. Acetaldehyde + NADP+ + H2O <=> Acetate + NADPH + H+ (R00711, EC 1.2.1.5). Catalysed by aldehyde dehydrogenase (NAD(P)+): Aldh-III (119615894).
* Glycolate <=> Glyoxylate. Glycolate + NADP+ <=> Glyoxylate + NADPH + H+ (R00465, EC 1.1.1.79). Catalysed by glyoxylate/hydroxypyruvate reductase: 119609225.
* Glycolate <=> Glyoxylate. Glycolate + Oxygen <=> Glyoxylate + Hydrogen peroxide (R00475, EC 1.1.3.15). Catalysed by (S)-2-hydroxy-acid oxidase: 119607413.
* 3-Hydroxypropanoate <=> 3-Oxopropanoate. 3-Hydroxypropanoate + NAD+ <=> 3-Oxopropanoate + NADH + H+ (R01608, EC 1.1.1.59). Catalysed by 3-hydroxyisobutyrate/3-hydroxypropionate dehydrogenase: 119606477.
* Succinate <=> Succinyl-CoA. ITP + Succinate + CoA <=> IDP + Orthophosphate + Succinyl-CoA (R00727, EC 6.2.1.4). Catalysed by succinyl-CoA synthetase alpha subunit: 119602859; succinyl-CoA synthetase beta subunit: ScsbetaA (119601600), ScsbetaG (119604426).
* Fumarate + Acetoacetate <=> 4-Fumarylacetoacetate. Acetoacetate + Fumarate <=> 4-Fumarylacetoacetate + H2O (R01364, EC 3.7.1.2). Catalysed by fumarylacetoacetase: Faa (119600771).
* Pyruvate <=> Phosphoenolpyruvate. ATP + Pyruvate <=> ADP + Phosphoenolpyruvate (R00200, EC 2.7.1.40). Catalysed by pyruvate kinase: 119600582, 119600596, 119606855, 119610709.
* Pyruvate <=> Acetyl-CoA. Pyruvate + CoA + NAD+ <=> Acetyl-CoA + CO2 + NADH + H+ (R00209, EC 1.2.1.104). Catalysed by pyruvate dehydrogenase E1 component subunit alpha: 119602352, 119602384; pyruvate dehydrogenase E1 component subunit beta: Pdhb (119599555); dihydrolipoyl dehydrogenase: 119612868, 119613453; pyruvate dehydrogenase E2 component (dihydrolipoyllysine-residue acetyltransferase): muc (119603028).
* Succinate semialdehyde <=> Succinate. Succinate semialdehyde + NAD+ + H2O <=> Succinate + NADH + H+ (R00713, EC 1.2.1.24). Catalysed by succinate-semialdehyde dehydrogenase: Ssadh (119600763).
* Oxaloacetate <=> Phosphoenolpyruvate. GTP + Oxaloacetate <=> GDP + Phosphoenolpyruvate + CO2 (R00431, EC 4.1.1.32). Catalysed by phosphoenolpyruvate carboxykinase (GTP): 119599535, 119599536.
* Oxaloacetate <=> Phosphoenolpyruvate. ITP + Oxaloacetate <=> IDP + Phosphoenolpyruvate + CO2 (R00726, EC 4.1.1.32). Catalysed by phosphoenolpyruvate carboxykinase (GTP): 119599535, 119599536.
* L-Glutamate <=> L-Glutamine. 2 L-Glutamate + NAD+ <=> L-Glutamine + 2-Oxoglutarate + NADH + H+ (R00093, EC 1.4.1.14). Catalysed by glutamate synthase (NADH): 119602600.
* L-Glutamate <=> 2-Oxoglutarate. L-Glutamate + NAD+ + H2O <=> 2-Oxoglutarate + Ammonia + NADH + H+ (R00243, EC 1.4.1.3). Catalysed by glutamate dehydrogenase (NAD(P)+): bb8, Gdh.
* 2-Oxoglutarate <=> Succinyl-CoA. 2-Oxoglutarate + CoA + NAD+ <=> Succinyl-CoA + CO2 + NADH + H+ (R08549, EC 1.2.1.105). Catalysed by 2-oxoglutarate dehydrogenase E1 component: 119611972, 119611973; dihydrolipoyl dehydrogenase: 119612868, 119613453; 2-oxoglutarate dehydrogenase E2 component (dihydrolipoamide succinyltransferase): 119609020.
* L-Glutamate <=> 4-Aminobutanoate. L-Glutamate <=> 4-Aminobutanoate + CO2 (R00261, EC 4.1.1.15). Catalysed by glutamate decarboxylase: Gad1 (119600748).
* 4-Aminobutanoate <=> Succinate semialdehyde. 4-Aminobutanoate + 2-Oxoglutarate <=> Succinate semialdehyde + L-Glutamate (R01648, EC 2.6.1.19). Catalysed by 4-aminobutyrate aminotransferase / (S)-3-amino-2-methylpropionate transaminase: Gabat (119604475).
* L-Glutamate <=> L-Glutamyl-tRNA(Glu). tRNA(Glu) + L-Glutamate + ATP <=> L-Glutamyl-tRNA(Glu) + Diphosphate + AMP (R05578, EC 6.1.1.17). Catalysed by glutamyl-tRNA synthetase: GluRS-m (119611838); bifunctional glutamyl/prolyl-tRNA synthetase: GluProRS (119609525).
* 5-Aminolevulinate <=> Porphobilinogen. 2 5-Aminolevulinate <=> Porphobilinogen + 2 H2O (R00036, EC 4.2.1.24). Catalysed by porphobilinogen synthase: 119608303.
* Porphobilinogen <=> Hydroxymethylbilane. 4 Porphobilinogen + H2O <=> Hydroxymethylbilane + 4 Ammonia (R00084, EC 2.5.1.61). Catalysed by hydroxymethylbilane synthase: l(3)02640 (119600820).
* Hydroxymethylbilane <=> Uroporphyrinogen III. Hydroxymethylbilane <=> Uroporphyrinogen III + H2O (R03165, EC 4.2.1.75). Catalysed by uroporphyrinogen-III synthase: Uros1 (119604137).
* Isocitrate <=> 2-Oxoglutarate. Isocitrate + NAD+ <=> 2-Oxoglutarate + CO2 + NADH + H+ (R00709, EC 1.1.1.41). Catalysed by isocitrate dehydrogenase (NAD+): Idh3b (119605604), Idh3a (119607874), Idh3g (119610116).
* D-Ribose 5-phosphate <=> 5-Phospho-alpha-D-ribose 1-diphosphate. ATP + D-Ribose 5-phosphate <=> AMP + 5-Phospho-alpha-D-ribose 1-diphosphate (R01049, EC 2.7.6.1). Catalysed by ribose-phosphate pyrophosphokinase: 119612714.
* L-2-Aminoadipate 6-semialdehyde <=> L-2-Aminoadipate. L-2-Aminoadipate 6-semialdehyde + NAD+ + H2O <=> L-2-Aminoadipate + NADH + H+ (R03102, EC 1.2.1.31). Catalysed by aldehyde dehydrogenase family 7 member A1: Aldh7A1.
* L-2-Aminoadipate 6-semialdehyde <=> L-2-Aminoadipate. L-2-Aminoadipate 6-semialdehyde + NADP+ + H2O <=> L-2-Aminoadipate + NADPH + H+ (R03103, EC 1.2.1.31). Catalysed by aldehyde dehydrogenase family 7 member A1: Aldh7A1.
* L-Serine <=> 5,10-Methylenetetrahydromethanopterin. L-Serine + 5,6,7,8-Tetrahydromethanopterin <=> 5,10-Methylenetetrahydromethanopterin + Glycine + H2O (R09099, EC 2.1.2.1). Catalysed by glycine hydroxymethyltransferase: Shmt.
* 2-Phospho-D-glycerate <=> 3-Phospho-D-glycerate (R01518, EC 5.4.2.11). Catalysed by 2,3-bisphosphoglycerate-dependent phosphoglycerate mutase: 119601925, 119603447, 119615966.
* alpha-D-Glucose 6-phosphate <=> beta-D-Fructose 6-phosphate (R02740, EC 5.3.1.9). Catalysed by glucose-6-phosphate isomerase: Pgi.
* Homogentisate <=> 4-Maleylacetoacetate. Homogentisate + Oxygen <=> 4-Maleylacetoacetate (R02519, EC 1.13.11.5). Catalysed by homogentisate 1,2-dioxygenase: 119611237, 119614158.
* 4-Maleylacetoacetate <=> 4-Fumarylacetoacetate (R03181, EC 5.2.1.2). Catalysed by maleylacetoacetate isomerase: 119601921.
* 3-Fumarylpyruvate <=> Fumarate + Pyruvate. 3-Fumarylpyruvate + H2O <=> Fumarate + Pyruvate (R01085, EC 3.7.1.5). Catalysed by acylpyruvate hydrolase: 119613690.
* S-(Hydroxymethyl)glutathione <=> S-Formylglutathione. S-(Hydroxymethyl)glutathione + NAD+ <=> S-Formylglutathione + NADH + H+ (R06983, EC 1.1.1.284). Catalysed by S-(hydroxymethyl)glutathione dehydrogenase / alcohol dehydrogenase: Fdh (119604966).
* S-Formylglutathione <=> Formate. S-Formylglutathione + H2O <=> Formate + Glutathione (R00527, EC 3.1.2.12). Catalysed by S-formylglutathione hydrolase: 119616558.
* Xanthine <=> Urate. Xanthine + NAD+ + H2O <=> Urate + NADH + H+ (R02103, EC 1.17.1.4). Catalysed by xanthine dehydrogenase/oxidase: ry (119606567), 119614919, 119614929.
* Urate <=> 5-Hydroxyisourate. Urate + Oxygen + H2O <=> 5-Hydroxyisourate + Hydrogen peroxide (R02106, EC 1.7.3.3). Catalysed by urate oxidase: Uro (119610979).
* 5-Hydroxyisourate <=> 5-Hydroxy-2-oxo-4-ureido-2,5-dihydro-1H-imidazole-5-carboxylate. 5-Hydroxyisourate + H2O <=> 5-Hydroxy-2-oxo-4-ureido-2,5-dihydro-1H-imidazole-5-carboxylate (R06601, EC 3.5.2.17). Catalysed by 5-hydroxyisourate hydrolase: 119599668.
* (S)-Allantoin <=> Allantoate. (S)-Allantoin + H2O <=> Allantoate (R02425, EC 3.5.2.5). Catalysed by allantoinase: 119610808, 119615098.
* Ammonia <=> L-Glutamine. ATP + L-Glutamate + Ammonia <=> ADP + Orthophosphate + L-Glutamine (R00253, EC 6.3.1.2). Catalysed by glutamine synthetase: Gs1 (119613310), Gs2 (119615484).
* 1,3,7-Trimethyluric acid <=> 3,6,8-Trimethylallantoin. 1,3,7-Trimethyluric acid + Oxygen + 2 H2O <=> 3,6,8-Trimethylallantoin + CO2 + Hydrogen peroxide (R07981, EC 1.7.3.3). Catalysed by urate oxidase: Uro.
* 3'-Phosphoadenylyl sulfate <=> Adenylyl sulfate. 3'-Phosphoadenylyl sulfate + H2O <=> Adenylyl sulfate + Orthophosphate (R00508, EC 3.1.3.7). Catalysed by 3'(2'), 5'-bisphosphate nucleotidase: 119603665; Golgi-resident PAP phosphatase: 119613261.
* Sulfite <=> Sulfate. Sulfite + Oxygen + H2O <=> Sulfate + Hydrogen peroxide (R00533, EC 1.8.3.1). Catalysed by sulfite oxidase: shop (119612031).
* Hydrogen sulfide <=> S-Sulfanylglutathione. Hydrogen sulfide + Glutathione + Quinone <=> S-Sulfanylglutathione + Hydroquinone (R11929, EC 1.8.5.8). Catalysed by eukaryotic sulfide quinone oxidoreductase: Sqor (119612707).
* S-Sulfanylglutathione <=> Sulfite. S-Sulfanylglutathione + Oxygen + H2O <=> Glutathione + Sulfite (R08678, EC 1.13.11.18). Catalysed by sulfur dioxygenase: 119600456.
* Methanethiol <=> Hydrogen sulfide. Methanethiol + Oxygen + H2O <=> Hydrogen sulfide + Formaldehyde + Hydrogen peroxide (R01851, EC 1.8.3.4). Catalysed by methanethiol oxidase: 119609603.
* Thiosulfate <=> Sulfite. Thiosulfate + Cyanide ion <=> Sulfite + Thiocyanate (R01931, EC 2.8.1.1). Catalysed by thiosulfate/3-mercaptopyruvate sulfurtransferase: 119615133.
* D-Glucose 1-phosphate <=> UDP-glucose. UTP + D-Glucose 1-phosphate <=> Diphosphate + UDP-glucose (R00289, EC 2.7.7.9). Catalysed by UTP--glucose-1-phosphate uridylyltransferase: UGP (119606243).
* UDP-glucose <=> UDP-glucuronate. UDP-glucose + H2O + 2 NAD+ <=> UDP-glucuronate + 2 NADH + 2 H+ (R00286, EC 1.1.1.22). Catalysed by UDPglucose 6-dehydrogenase: sgl (119608902).
* O-Phospho-L-serine <=> L-Serine. O-Phospho-L-serine + H2O <=> L-Serine + Orthophosphate (R00582, EC 3.1.3.3). Catalysed by phosphoserine phosphatase: aay (119606321).
* Ethanol <=> Acetaldehyde. Ethanol + NADP+ <=> Acetaldehyde + NADPH + H+ (R00746, EC 1.1.1.2). Catalysed by alcohol dehydrogenase (NADP+): 119605273.
* Ethanol <=> Acetaldehyde. Ethanol + NAD+ <=> Acetaldehyde + NADH + H+ (R00754, EC 1.1.1.1). Catalysed by alcohol dehydrogenase: 119602046, 119616280; S-(hydroxymethyl)glutathione dehydrogenase / alcohol dehydrogenase: Fdh.
* D-Fructose <=> D-Fructose 1-phosphate. ATP + D-Fructose <=> ADP + D-Fructose 1-phosphate (R00866, EC 2.7.1.3). Catalysed by ketohexokinase: 119612805.
* D-Fructose 1-phosphate <=> Glycerone phosphate. D-Fructose 1-phosphate <=> Glycerone phosphate + D-Glyceraldehyde (R02568, EC 4.1.2.13). Catalysed by fructose-bisphosphate aldolase, class I: Ald1.
* alpha-D-Glucose <=> beta-D-Glucose (R01602, EC 5.1.3.3). Catalysed by aldose 1-epimerase: 119606829, 119611807, 119611810, 119615480.
* beta-D-Glucose <=> beta-D-Glucose 6-phosphate. ATP + beta-D-Glucose <=> ADP + beta-D-Glucose 6-phosphate (R01600, EC 2.7.1.1). Catalysed by hexokinase: 119600301, 119600311, Hex-A (119607079), 119616186.
* beta-D-Glucose <=> beta-D-Glucose 6-phosphate. beta-D-Glucose + ADP <=> beta-D-Glucose 6-phosphate + AMP (R09086, EC 2.7.1.147). Catalysed by ADP-dependent glucokinase: 119609699.
* alpha-D-Glucose <=> alpha-D-Glucose 6-phosphate. ATP + alpha-D-Glucose <=> ADP + alpha-D-Glucose 6-phosphate (R01786, EC 2.7.1.1). Catalysed by hexokinase: 119600301, 119600311, Hex-A, 119616186.
* alpha-D-Glucose <=> alpha-D-Glucose 6-phosphate. alpha-D-Glucose + ADP <=> alpha-D-Glucose 6-phosphate + AMP (R09085, EC 2.7.1.147). Catalysed by ADP-dependent glucokinase: 119609699.
* D-Glucose 1-phosphate <=> alpha-D-Glucose 6-phosphate (R00959, EC 5.4.2.2). Catalysed by phosphoglucomutase: Pgm2a (119606041), Pgm1 (119607730).
* Benzoyl phosphate <=> Benzoate. Benzoyl phosphate + H2O <=> Benzoate + Orthophosphate (R01421, EC 3.6.1.7). Catalysed by acylphosphatase: 119603676, 119605802, 119606910, 119611573.
* Pyridoxamine <=> Pyridoxal. Pyridoxamine + H2O + Oxygen <=> Pyridoxal + Ammonia + Hydrogen peroxide (R01710, EC 1.4.3.5). Catalysed by pyridoxamine 5'-phosphate oxidase: sgll (119602338).
* Pyridoxine <=> Pyridoxal. Pyridoxine + Oxygen <=> Pyridoxal + Hydrogen peroxide (R01711, EC 1.4.3.5). Catalysed by pyridoxamine 5'-phosphate oxidase: sgll.
* L-Threonine <=> Glycine. L-Threonine <=> Glycine + Acetaldehyde (R00751, EC 4.1.2.48). Catalysed by threonine aldolase: 119599904.
* (S)-Lactate <=> Pyruvate. (S)-Lactate + NAD+ <=> Pyruvate + NADH + H+ (R00703, EC 1.1.1.27). Catalysed by L-lactate dehydrogenase: 119615705, 119615855.
* 6-Hydroxyhexanoic acid <=> Adipate semialdehyde. 6-Hydroxyhexanoic acid + NADP+ <=> Adipate semialdehyde + NADPH + H+ (R05231, EC 1.1.1.2). Catalysed by alcohol dehydrogenase (NADP+): 119605273.
* 3-Hydroxy-3-(4-methylpent-3-en-1-yl)glutaryl-CoA <=> 7-Methyl-3-oxo-6-octenoyl-CoA. 3-Hydroxy-3-(4-methylpent-3-en-1-yl)glutaryl-CoA <=> 7-Methyl-3-oxo-6-octenoyl-CoA + Acetate (R08090, EC 4.1.3.4). Catalysed by hydroxymethylglutaryl-CoA lyase: 119616516.
* O-Phospho-L-serine <=> 3-Phosphonooxypyruvate. O-Phospho-L-serine + 2-Oxoglutarate <=> 3-Phosphonooxypyruvate + L-Glutamate (R04173, EC 2.6.1.52). Catalysed by phosphoserine aminotransferase: 119601053.
* Chloroacetaldehyde <=> Chloroacetic acid. Chloroacetaldehyde + NAD+ + H2O <=> Chloroacetic acid + NADH + H+ (R05286, EC 1.2.1.3). Catalysed by aldehyde dehydrogenase (NAD+): Aldh, 119614507.
* trans-3-Chloro-2-propene-1-ol <=> trans-3-Chloroallyl aldehyde. trans-3-Chloro-2-propene-1-ol + NAD+ <=> trans-3-Chloroallyl aldehyde + NADH + H+ (R05233, EC 1.1.1.1). Catalysed by alcohol dehydrogenase: 119602046, 119616280; S-(hydroxymethyl)glutathione dehydrogenase / alcohol dehydrogenase: Fdh.
* trans-3-Chloroallyl aldehyde <=> trans-3-Chloroacrylic acid. trans-3-Chloroallyl aldehyde + H2O <=> trans-3-Chloroacrylic acid + 2 H+ (R05237, EC 1.2.1.3). Catalysed by aldehyde dehydrogenase (NAD+): Aldh, 119614507.
* cis-3-Chloro-2-propene-1-ol <=> cis-3-Chloroallyl aldehyde. cis-3-Chloro-2-propene-1-ol + NAD+ <=> cis-3-Chloroallyl aldehyde + NADH + H+ (R05234, EC 1.1.1.1). Catalysed by alcohol dehydrogenase: 119602046, 119616280; S-(hydroxymethyl)glutathione dehydrogenase / alcohol dehydrogenase: Fdh.
* cis-3-Chloroallyl aldehyde <=> cis-3-Chloroacrylic acid. cis-3-Chloroallyl aldehyde + H2O <=> cis-3-Chloroacrylic acid + 2 H+ (R05238, EC 1.2.1.3). Catalysed by aldehyde dehydrogenase (NAD+): Aldh, 119614507.
* Phenylacetaldehyde <=> Phenylacetic acid. Phenylacetaldehyde + NAD+ + H2O <=> Phenylacetic acid + NADH + H+ (R02536, EC 1.2.1.5). Catalysed by aldehyde dehydrogenase (NAD(P)+): Aldh-III.
* Phenylacetaldehyde <=> Phenylacetic acid. Phenylacetaldehyde + NADP+ + H2O <=> Phenylacetic acid + NADPH + H+ (R02537, EC 1.2.1.5). Catalysed by aldehyde dehydrogenase (NAD(P)+): Aldh-III.
* 1-Hydroxymethylnaphthalene <=> 1-Naphthaldehyde. 1-Hydroxymethylnaphthalene + NAD+ <=> 1-Naphthaldehyde + NADH + H+ (R06917, EC 1.1.1.1). Catalysed by alcohol dehydrogenase: 119602046, 119616280; S-(hydroxymethyl)glutathione dehydrogenase / alcohol dehydrogenase: Fdh.
* (2-Naphthyl)methanol <=> 2-Naphthaldehyde. (2-Naphthyl)methanol + NAD+ <=> 2-Naphthaldehyde + NADH + H+ (R06927, EC 1.1.1.1). Catalysed by alcohol dehydrogenase: 119602046, 119616280; S-(hydroxymethyl)glutathione dehydrogenase / alcohol dehydrogenase: Fdh.

Other genes on the map
* Amacr (119611801): alpha-methylacyl-CoA racemase [K01796; EC 5.1.99.4]

This pathway is Microbial metabolism in diverse environments - Lucilia sericata (common green bottle fly).
KEGG pathway lsq01120
Class: Pathway map

Modules complete in this genome
* Pentose phosphate pathway (Pentose phosphate cycle) (M00004)
* Pentose phosphate pathway, oxidative phase, glucose-6P => ribulose-5P (M00006)
* Pentose phosphate pathway, non-oxidative phase, fructose-6P => ribose-5P (M00007)
